One subsystem of bin17.fa_assembly.RAST.mdl (vicru93/Community-scale-metabolic-modelling-in-AD), a genome-scale metabolic model of an organism or community that the file does not name: 4 reactions and 11 genes.
The model file names no subsystems; reactions are grouped by the subsystem or pathway that their identifiers have in BiGG, VMH, KEGG or MetaCyc, so a group may be only a fragment of its pathway.

- H+ + D-methylmalonyl-CoA => CO2 + Propionyl-CoA in the cytosol. (S)-methylmalonyl-CoA carboxy-lyase (propanoyl-CoA-forming) (EC 4.1.1.41, 7.2.4.3, 4.1.1.94), encoded by bin17.fa_assembly.RAST.CDS.63_mRNA and bin17.fa_assembly.RAST.CDS.534 and bin17.fa_assembly.RAST.CDS.63 and bin17.fa_assembly.RAST.CDS.1458 and bin17.fa_assembly.RAST.CDS.534_mRNA.
- Phosphate + Propionyl-CoA <=> CoA + Propionyl phosphate in the cytosol. propanoyl-CoA:phosphate propanoyltransferase (EC 2.3.1.8, 2.3.1.-, 2.3.1.222), encoded by bin17.fa_assembly.RAST.CDS.2001_mRNA and bin17.fa_assembly.RAST.CDS.2001.
- NADPH + H+ + 2-Oxopropanal <=> NADP + Acetol in the cytosol. aldose reductase (methylglyoxal) (EC 1.1.1.-), encoded by bin17.fa_assembly.RAST.CDS.1995_mRNA and bin17.fa_assembly.RAST.CDS.1995.
- CoA + 2-Oxobutyrate + 2 Oxidizedferredoxin => CO2 + H+ + Propionyl-CoA + 2 Reducedferredoxin in the cytosol. 2-oxobutanoate:ferredoxin 2-oxidoreductase (CoA-propanoylating) (EC 1.2.7.1, 1.2.7.2), encoded by bin17.fa_assembly.RAST.CDS.1783_mRNA and bin17.fa_assembly.RAST.CDS.1783.

Subsystem: Propanoate metabolism